Purine metabolism in Streptococcus thermophilus (strain ATCC BAA-250 / LMG 18311)
Subsystem of Path2Models BMID000000141855, a genome-scale metabolic model of Streptococcus thermophilus (strain ATCC BAA-250 / LMG 18311). It holds 84 reactions and 94 genes.
The model assigns no subsystems; reactions are grouped by the KEGG pathway of their KEGG reaction, so a group may be only a fragment of its pathway. Arrows are two-way because the pipeline did not curate directions.

reaction | equation | compartment | EC | gene rule | PMID
ATP:pyruvate 2-O-phosphotransferase | pyruvate + ATP <-> H(+) + ADP + phosphoenolpyruvate | intracellular | 2.7.1.40 | stu1196 or stu0906 or MetaCyc_GI6K_1172_MONOMER | -
GTP:pyruvate 2-O-phosphotransferase | H(+) + pyruvate + GTP <-> H(+) + GDP(2-) + phosphoenolpyruvate | intracellular | 2.7.1.40 | stu1196 or stu0906 | -
2'-Deoxyguanosine 5'-diphosphate:oxidized-thioredoxin 2'-oxidoreductase | thioredoxin + GDP(2-) <-> thioredoxin disulfide + H2O + dGDP | intracellular | 1.17.4.1 | stu1270 or stu1271 | -
ATP:dGMP phosphotransferase | dGDP + ADP <-> ATP + dGMP(2-) | intracellular | 2.7.4.12, 2.7.4.8 | stu1431 | -
2'-Deoxyguanosine 5'-triphosphate diphosphohydrolase | H2O + dGTP(3-) <-> H(+) + diphosphate(3-) + dGMP(2-) | intracellular | 3.5.4.25, 3.6.1.-, 3.6.1.19, 3.6.1.23, 3.6.1.55, 3.6.1.56 | stu0256 | -
5-phosphoribosylamine:diphosphate phospho-alpha-D-ribosyltransferase (glutamate-amidating) | H2O + L-glutamine zwitterion + 5-phosphoribosyl diphosphate <-> diphosphate(3-) + 5-phosphonato-D-ribosylaminium(1-) + L-glutamate | intracellular | 2.4.2.14 | stu0032 or MetaCyc_GI6K_53_MONOMER | -
Xanthosine-5'-phosphate:L-glutamine amido-ligase (AMP-forming) | H2O + 5'-xanthylate(2-) + ATP + L-glutamine zwitterion <-> 2 H(+) + diphosphate(3-) + GMP(3-) + AMP + L-glutamate | intracellular | 6.3.4.1, 6.3.5.2 | stu0886 or MetaCyc_GI6K_1417_MONOMER or MetaCyc_GI6K_892_MONOMER | -
5'-Phosphoribosylformylglycinamide:L-glutamine amido-ligase (ADP-forming) | H2O + ATP + L-glutamine zwitterion + N(2)-formyl-N(1)-(5-phospho-D-ribosyl)glycinamide(2-) <-> H(+) + 2-(Formamido)-N1-(5-prime-phosphoribosyl)acetamidine + ADP + L-glutamate + phosphate | intracellular | 6.3.5.3 | stu0031 or MetaCyc_GI6K_52_MONOMER | -
2-(Formamido)-N1-(5-phosphoribosyl)acetamidine cyclo-ligase (ADP-forming) | H(+) + ATP + 2-(Formamido)-N1-(5-prime-phosphoribosyl)acetamidine <-> H(+) + 5-amino-1-(5-phosphonato-D-ribosyl)imidazol-3-ium + ADP + phosphate | intracellular | 6.3.3.1 | stu0033 or MetaCyc_GI6K_54_MONOMER | -
5-amino-1-(5-phospho-D-ribosyl)imidazole:carbon-dioxide ligase (ADP-forming) | 2 H(+) + 5-carboxylatoamino-1-(5-O-phosphonato-D-ribosyl)imidazole(3-) + ADP + phosphate <-> ATP + 5-amino-1-(5-phosphonato-D-ribosyl)imidazol-3-ium + bicarbonate | intracellular | 6.3.4.18 | stu0042 or MetaCyc_GI6K_63_MONOMER | -
1-(5-phospho-D-ribosyl)-5-amino-4-imidazolecarboxylate carboxy-lyase | 2 H(+) + 5-amino-1-(5-phosphonato-D-ribosyl)imidazole-4-carboxylate <-> CO(2) + 5-amino-1-(5-phosphonato-D-ribosyl)imidazol-3-ium | intracellular | 4.1.1.21 | MetaCyc_GI6K_62_MONOMER or MetaCyc_GI6K_63_MONOMER | -
Urea amidohydrolase | 2 H(+) + urea + H2O <-> CO(2) + 2 NH4(+) | intracellular | 3.5.1.5 | stu0281 or stu0282 or stu0283 or MetaCyc_GI6K_329_MONOMER or MetaCyc_GI6K_330_MONOMER or MetaCyc_GI6K_331_MONOMER | -
ATP:carbamate phosphotransferase | 2 H(+) + carbamoyl phosphate(2-) + ADP <-> CO(2) + NH4(+) + ATP | intracellular | 2.7.2.2 | - | -
R04732 | H(+) + CO(2) + 4-aminoimidazole <-> H(+) + 5-Amino-4-imidazole carboxylate | intracellular | 4.1.1.- | - | -
R04857 | H(+) + H(+) + H2O + 4-ureido-5-imidazole carboxylate <-> CO(2) + NH4(+) + 5-Amino-4-imidazole carboxylate | intracellular | 3.5.3.- | - | -
Deoxyadenosine aminohydrolase | H(+) + H2O + 2'-deoxyadenosine <-> NH4(+) + 2'-deoxyinosine | intracellular | 3.5.4.17, 3.5.4.4 | stu0750 or MetaCyc_GI6K_780_MONOMER | -
Deoxyinosine:orthophosphate ribosyltransferase | hypoxanthine + 2-deoxy-alpha-D-ribose 1-phosphate(2-) <-> phosphate + 2'-deoxyinosine | intracellular | 2.4.2.1, 2.4.2.4 | stu1113 or stu1117 or MetaCyc_GI6K_1091_MONOMER | -
Adenosine aminohydrolase | H(+) + H2O + adenosine <-> NH4(+) + inosine | intracellular | 3.5.4.4 | stu0750 or MetaCyc_GI6K_780_MONOMER | -
inosine:phosphate alpha-D-ribosyltransferase | hypoxanthine + alpha-D-ribose 1-phosphate(2-) <-> inosine + phosphate | intracellular | 2.4.2.1, 2.4.2.15, 2.4.2.44 | stu1113 or stu1117 or MetaCyc_GI6K_1091_MONOMER | -
Inosine 5'-monophosphate phosphohydrolase | inosine + phosphate <-> IMP(2-) + H2O | intracellular | 3.1.3.1, 3.1.3.31, 3.1.3.5 | MetaCyc_GI6K_979_MONOMER | -
IMP:L-aspartate ligase (GDP-forming) | H(+) + IMP(2-) + L-aspartate(1-) + GTP <-> 2 H(+) + GDP(2-) + N(6)-(1,2-dicarboxylatoethyl)-AMP(4-) + phosphate | intracellular | 6.3.4.4 | stu1940 or MetaCyc_GI6K_1888_MONOMER | -
N6-(1,2-dicarboxyethyl)AMP AMP-lyase (fumarate-forming) | AMP + fumarate(2-) <-> N(6)-(1,2-dicarboxylatoethyl)-AMP(4-) | intracellular | 4.3.2.2 | stu0045 or MetaCyc_GI6K_66_MONOMER | -
ATP:GMP phosphotransferase | H(+) + GMP(3-) + ATP <-> GDP(2-) + ADP | intracellular | 2.7.4.8 | stu1431 or MetaCyc_GI6K_1386_MONOMER | -
polyribonucleotide:phosphate guanylyltransferase | A 3'-phosphopolynucleotide + phosphate <-> GDP(2-) + A 3'-phosphopolynucleotide | intracellular | 2.7.7.8 | stu0081 | -
polyribonucleotide:phosphate adenylyltransferase | A 3'-phosphopolynucleotide + phosphate <-> A 3'-phosphopolynucleotide + ADP | intracellular | 2.7.7.8 | stu0081 | -
ATP:polynucleotide adenylyltransferase | ATP + A 3'-phosphopolynucleotide <-> diphosphate(3-) + A 3'-phosphopolynucleotide | intracellular | 2.7.7.19, 2.7.7.48, 2.7.7.6 | stu0133 or stu1430 or stu1867 or stu1868 or stu1908 | -
GTP:RNA guanylyltransferase (DNA-directed) | A 3'-phosphopolynucleotide + GTP <-> diphosphate(3-) + A 3'-phosphopolynucleotide | intracellular | 2.7.7.48, 2.7.7.6 | stu0133 or stu1430 or stu1867 or stu1868 or stu1908 | -
Deoxyadenosine 5'-triphosphate:DNA deoxynucleotidyltransferase (DNA-directed) | diphosphate(3-) + DNA <-> dATP + DNA | intracellular | 2.7.7.7 | stu0002 or stu0062 or stu0490 or stu0719 or stu1174 or stu1198 or stu1601 or stu1761 | -
2'-Deoxyadenosine 5'-triphosphate:oxydized-thioredoxin 2'-oxidoreductase | thioredoxin + ATP <-> thioredoxin disulfide + H2O + dATP | intracellular | 1.17.4.2 | stu1963 | -
ATP:dADP phosphotransferase | ATP + dADP <-> dATP + ADP | intracellular | 2.7.4.6 | stu0906 or stu1196 or MetaCyc_GI6K_912_MONOMER | -
dATP:pyruvate 2-O-phosphotransferase | pyruvate + dATP <-> H(+) + dADP + phosphoenolpyruvate | intracellular | 2.7.1.40 | stu1196 or stu0906 | -
2'-Deoxyadenosine 5'-diphosphate:oxidized-thioredoxin 2'-oxidoreductase | thioredoxin + ADP <-> thioredoxin disulfide + H2O + dADP | intracellular | 1.17.4.1 | stu1270 or stu1271 or MetaCyc_GI6K_1242_MONOMER or MetaCyc_GI6K_1243_MONOMER | -
ATP:dAMP phosphotransferase | dADP + ADP <-> ATP + dAMP | intracellular | 2.7.4.11, 2.7.4.3 | stu1913 | -
2'-Deoxyguanosine 5'-triphosphate:oxydized-thioredoxin 2'-oxidoreductase | thioredoxin + GTP <-> thioredoxin disulfide + H2O + dGTP(3-) | intracellular | 1.17.4.2 | stu1963 | -
ATP:dGDP phosphotransferase | H(+) + ATP + dGDP <-> dGTP(3-) + ADP | intracellular | 2.7.4.6 | stu0906 or stu1196 or MetaCyc_GI6K_912_MONOMER | -
Deoxyguanosine 5'-triphosphate:DNA deoxynucleotidyltransferase (DNA-directed) | diphosphate(3-) + DNA <-> dGTP(3-) + DNA | intracellular | 2.7.7.7 | stu0002 or stu0062 or stu0490 or stu0719 or stu1174 or stu1198 or stu1601 or stu1761 | -
dGTP:pyruvate 2-O-phosphotransferase | pyruvate + dGTP(3-) <-> H(+) + dGDP + phosphoenolpyruvate | intracellular | 2.7.1.40 | stu1196 or stu0906 | -
AMP:diphosphate phospho-D-ribosyltransferase | adenine + 5-phosphoribosyl diphosphate <-> diphosphate(3-) + AMP | intracellular | 2.4.2.7, 2.4.2.8 | stu1223 or MetaCyc_GI6K_1197_MONOMER | -
Xanthosine-5'-phosphate:ammonia ligase (AMP-forming) | 2 H(+) + diphosphate(3-) + GMP(3-) + AMP <-> NH4(+) + 5'-xanthylate(2-) + ATP | intracellular | 6.3.4.1, 6.3.5.2 | stu0886 or MetaCyc_GI6K_892_MONOMER | -
Guanine aminohydrolase | H(+) + H2O + guanine <-> NH4(+) + 9H-xanthine | intracellular | 3.5.4.3 | - | -
Xanthosine:orthophosphate ribosyltransferase | 9H-xanthine + alpha-D-ribose 1-phosphate(2-) <-> xanthosine + phosphate | intracellular | 2.4.2.-, 2.4.2.1 | stu1113 or stu1117 or MetaCyc_GI6K_1091_MONOMER or MetaCyc_GI6K_1095_MONOMER | -
Xanthosine 5'-phosphate phosphohydrolase | H2O + 5'-xanthylate(2-) <-> xanthosine + phosphate | intracellular | 3.1.3.5 | MetaCyc_GI6K_979_MONOMER | -
XMP:pyrophosphate phosphoribosyltransferase | 9H-xanthine + 5-phosphoribosyl diphosphate <-> diphosphate(3-) + 5'-xanthylate(2-) | intracellular | 2.4.2.22, 2.4.2.8 | stu0011 or stu1338 or MetaCyc_GI6K_1308_MONOMER | -
IMP:diphosphate phospho-D-ribosyltransferase | hypoxanthine + 5-phosphoribosyl diphosphate <-> diphosphate(3-) + IMP(2-) | intracellular | 2.4.2.8 | stu0011 or MetaCyc_GI6K_11_MONOMER | -
IMP:NAD+ oxidoreductase | H(+) + NADH(2-) + 5'-xanthylate(2-) <-> IMP(2-) + H2O + NAD(+) | intracellular | 1.1.1.205 | stu2016 or MetaCyc_GI6K_1961_MONOMER | -
Inosine 5'-triphosphate pyrophosphohydrolase | H2O + ITP(3-) <-> H(+) + diphosphate(3-) + IMP(2-) | intracellular | 3.6.1.-, 3.6.1.19, 3.6.1.8 | stu0256 | -
IMP 1,2-hydrolase (decyclizing) | IMP(2-) + H2O <-> 5-formamido-1-(5-phospho-D-ribosyl)imidazole-4-carboxamide(2-) | intracellular | 2.1.2.3, 3.5.4.10 | stu0035 or MetaCyc_GI6K_56_MONOMER | -
10-Formyltetrahydrofolate:5'-phosphoribosyl-5-amino-4-imidazolecarboxamide formyltransferase | 10-formyltetrahydrofolate(2-) + 5-amino-1-(5-phospho-D-ribosyl)imidazole-4-carboxamide(2-) <-> 5-formamido-1-(5-phospho-D-ribosyl)imidazole-4-carboxamide(2-) + (6S)-5,6,7,8-tetrahydrofolate | intracellular | 2.1.2.3 | stu0035 or stu0034 or stu0791 or MetaCyc_GI6K_56_MONOMER | -
5-formaminoimidazole-4-carboxamide-1-beta-D-ribofuranosyl 5'-monophosphate synthetase | ATP + 5-amino-1-(5-phospho-D-ribosyl)imidazole-4-carboxamide(2-) + formate <-> 5-formamido-1-(5-phospho-D-ribosyl)imidazole-4-carboxamide(2-) + ADP + phosphate | intracellular | 6.3.4.- | stu0035 | -
10-Formyltetrahydrofolate:5'-phosphoribosylglycinamide formyltransferase | H(+) + N(2)-formyl-N(1)-(5-phospho-D-ribosyl)glycinamide(2-) + (6S)-5,6,7,8-tetrahydrofolate <-> 10-formyltetrahydrofolate(2-) + N(1)-(5-phospho-D-ribosyl)glycinamide(1-) | intracellular | 2.1.2.2 | stu0034 or stu0035 or stu0791 or MetaCyc_GI6K_55_MONOMER | -
5-Phospho-D-ribosylamine:glycine ligase (ADP-forming) | H(+) + N(1)-(5-phospho-D-ribosyl)glycinamide(1-) + ADP + phosphate <-> glycine + ATP + 5-phosphonato-D-ribosylaminium(1-) | intracellular | 6.3.4.13 | stu0040 or MetaCyc_GI6K_61_MONOMER | -
5-Formiminotetrahydrofolate:glycine N-formiminotransferase | glycine + 5-formimidoyltetrahydrofolate(2-) <-> N-formimidoylglycine zwitterion + (6S)-5,6,7,8-tetrahydrofolate | intracellular | 2.1.2.4 | MetaCyc_GI6K_1782_MONOMER | -
5'-Inosinate phosphoribohydrolase | hypoxanthine + D-ribose 5-phosphate <-> IMP(2-) + H2O | intracellular | 3.2.2.12 | stu0011 | -
GMP:diphosphate 5-phospho-alpha-D-ribosyltransferase | guanine + 5-phosphoribosyl diphosphate <-> diphosphate(3-) + GMP(3-) | intracellular | 2.4.2.22, 2.4.2.7, 2.4.2.8 | stu0011 or stu1338 or stu1223 or MetaCyc_GI6K_11_MONOMER | -
GTP diphosphohydrolase (diphosphate-forming) | H2O + GTP <-> H(+) + diphosphate(3-) + GMP(3-) | intracellular | 3.5.4.25, 3.6.1.19, 3.6.1.55, 3.6.1.8, 3.6.1.9 | stu0256 | -
Guanosine 5'-monophosphate phosphohydrolase | guanosine + phosphate <-> GMP(3-) + H2O | intracellular | 3.1.3.1, 3.1.3.2, 3.1.3.25, 3.1.3.31, 3.1.3.5, 3.1.3.6, 3.6.1.11 | MetaCyc_GI6K_979_MONOMER | -
XTP pyrophosphohydrolase | H(+) + diphosphate(3-) + 5'-xanthylate(2-) <-> XTP(3-) + H2O | intracellular | 3.6.1.-, 3.6.1.19 | stu0256 | -
2'-Deoxyinosine-5'-triphosphate pyrophosphohydrolase | dITP + H2O <-> H(+) + diphosphate(3-) + dIMP | intracellular | 3.6.1.-, 3.6.1.19 | stu0256 | -
1-(5'-Phosphoribosyl)-5-amino-4-imidazolecarboxamide:pyrophosphate phosphoribosyltransferase | 5-phosphoribosyl diphosphate + 5-amino-4-imidazolecarboxyamide <-> diphosphate(3-) + 5-amino-1-(5-phospho-D-ribosyl)imidazole-4-carboxamide(2-) | intracellular | 2.4.2.7 | stu1223 | -
1-(5'-Phosphoribosyl)-5-amino-4-(N-succinocarboxamide)-imidazole AMP-lyase | (2S)-2-[5-amino-1-(5-O-phosphonato-beta-D-ribosyl)imidazole-4-carboxamido]succinate <-> 5-amino-1-(5-phospho-D-ribosyl)imidazole-4-carboxamide(2-) + fumarate(2-) | intracellular | 4.3.2.2 | stu0045 or MetaCyc_GI6K_66_MONOMER | -
guanosine-3',5'-bis(diphosphate) 3'-diphosphohydrolase | H(+) + guanosine 3',5'-bis(diphosphate) + H2O <-> diphosphate(3-) + GDP(2-) | intracellular | 3.1.7.2 | MetaCyc_GI6K_196_MONOMER | -
ATP:GDP phosphotransferase | H(+) + GTP + ADP <-> ATP + GDP(2-) | intracellular | 2.7.4.6, 2.7.4.8 | stu0906 or stu1196 or MetaCyc_GI6K_912_MONOMER | -
GTP phosphohydrolase | H(+) + H2O + GTP <-> H(+) + GDP(2-) + phosphate | intracellular | 3.6.1.15, 3.6.1.3, 3.6.1.5, 3.6.5.-, 3.6.5.1, 3.6.5.2, 3.6.5.3, 3.6.5.4, 3.6.5.5, 3.6.5.6, 3.6.5.n1 | MetaCyc_GI6K_1449_MONOMER or MetaCyc_GI6K_533_MONOMER | -
hypoxanthine:NAD+ oxidoreductase | H2O + hypoxanthine + NAD(+) <-> H(+) + NADH(2-) + 9H-xanthine | intracellular | 1.1.1.204, 1.17.1.4 | - | -
R02141 | H(+) + 4-ureido-5-imidazole carboxylate <-> 9H-xanthine + H2O | intracellular | 3.5.2.- | - | -
ATP:D-ribose-5-phosphate diphosphotransferase | H(+) + AMP + 5-phosphoribosyl diphosphate <-> ATP + D-ribose 5-phosphate | intracellular | 2.7.6.1 | stu0023 or stu1460 or MetaCyc_GI6K_44_MONOMER or MetaCyc_GI6K_1413_MONOMER | -
D-Ribose 1,5-phosphomutase | alpha-D-ribose 1-phosphate(2-) <-> D-ribose 5-phosphate | intracellular | 5.4.2.2, 5.4.2.7 | stu1120 or stu0787 or MetaCyc_GI6K_1098_MONOMER | -
ADP-ribose ribophosphohydrolase | H2O + ADP-D-ribose <-> 2 H(+) + AMP + D-ribose 5-phosphate | intracellular | 3.6.1.-, 3.6.1.13, 3.6.1.21, 3.6.1.53 | stu0564 | -
1-(5-Phosphoribosyl)-5-amino-4-carboxyimidazole:L-aspartate ligase (ADP-forming) | H(+) + (2S)-2-[5-amino-1-(5-O-phosphonato-beta-D-ribosyl)imidazole-4-carboxamido]succinate + ADP + phosphate <-> ATP + L-aspartate(1-) + 5-amino-1-(5-phosphonato-D-ribosyl)imidazole-4-carboxylate | intracellular | 6.3.2.6 | stu0030 or MetaCyc_GI6K_51_MONOMER | -
5-carboxyamino-1-(5-phospho-D-ribosyl)imidazole carboxymutase | 5-amino-1-(5-phosphonato-D-ribosyl)imidazole-4-carboxylate <-> 5-carboxylatoamino-1-(5-O-phosphonato-D-ribosyl)imidazole(3-) | intracellular | 5.4.99.18 | stu0041 or MetaCyc_GI6K_62_MONOMER | -
ATP:ADP phosphatransferase | ATP + ADP <-> ATP + ADP | intracellular | 2.4.2.12, 2.7.4.6, 3.6.4.10 | stu0906 or stu1196 | -
ATP:AMP phosphotransferase | AMP + ATP <-> 2 ADP | intracellular | 2.7.4.3 | stu1913 or MetaCyc_GI6K_1861_MONOMER | -
ATP:IDP phosphotransferase | H(+) + ATP + IDP <-> ITP(3-) + ADP | intracellular | 2.7.4.6 | stu0906 | -
Adenosine:phosphate alpha-D-ribosyltransferase | adenosine + phosphate <-> adenine + alpha-D-ribose 1-phosphate(2-) | intracellular | 2.4.2.1, 2.4.2.28 | stu1113 or stu1117 or MetaCyc_GI6K_1091_MONOMER | -
Deoxyadenosine:orthophosphate ribosyltransferase | adenine + 2-deoxy-alpha-D-ribose 1-phosphate(2-) <-> 2'-deoxyadenosine + phosphate | intracellular | 2.4.2.1, 2.4.2.4 | stu1113 or stu1117 or MetaCyc_GI6K_1091_MONOMER | -
Adenosine ribohydrolase | H2O + adenosine <-> adenine + beta-D-ribose | intracellular | 3.2.2.1, 3.2.2.7, 3.2.2.8 | stu1113 or stu1117 | -
guanosine:phosphate alpha-D-ribosyltransferase | guanine + alpha-D-ribose 1-phosphate(2-) <-> guanosine + phosphate | intracellular | 2.4.2.1, 2.4.2.15 | stu1113 or stu1117 or MetaCyc_GI6K_1095_MONOMER | -
Deoxyguanosine:orthophosphate ribosyltransferase | guanine + 2-deoxy-alpha-D-ribose 1-phosphate(2-) <-> 2'-deoxyguanosine + phosphate | intracellular | 2.4.2.1, 2.4.2.4 | stu1113 or stu1117 or MetaCyc_GI6K_1091_MONOMER | -
2',3'-Cyclic GMP 3'-nucleotidohydrolase | H2O + 2',3'-cyclic GMP <-> H(+) + 3'-GMP | intracellular | 3.1.4.16 | stu0139 or stu0140 or stu0141 or stu0142 | -
2',3'-Cyclic AMP 3'-nucleotidohydrolase | H2O + 2',3'-cyclic AMP <-> H(+) + 3'-AMP | intracellular | 3.1.4.16 | stu0139 or stu0140 or stu0141 or stu0142 | -
ATP:dIDP phosphotransferase | dIDP + ATP <-> dITP + ADP | intracellular | 2.7.4.6 | stu0906 | -
guanosine 3'-diphosphate 5'-triphosphate 5'-phosphohydrolase | 2 H(+) + guanosine 3',5'-bis(diphosphate) + phosphate <-> H(+) + guanosine 3'-diphosphate 5'-triphosphate + H2O | intracellular | 3.6.1.11, 3.6.1.40 | - | -
ATP:GTP 3'-diphosphotransferase | H(+) + AMP + guanosine 3'-diphosphate 5'-triphosphate <-> ATP + GTP | intracellular | 2.7.6.5 | stu0145 or stu1459 or MetaCyc_GI6K_196_MONOMER or MetaCyc_GI6K_1411_MONOMER | -
Adenosine 5'-monophosphate phosphohydrolase | adenosine + phosphate <-> AMP + H2O | intracellular | 3.1.3.1, 3.1.3.2, 3.1.3.31, 3.1.3.5, 3.1.3.6, 3.6.1.11, 3.6.1.5, 3.6.1.9 | MetaCyc_GI6K_979_MONOMER | -

Genes: stu1196, stu0906, MetaCyc_GI6K_1172_MONOMER, stu0023, stu1460, MetaCyc_GI6K_44_MONOMER, MetaCyc_GI6K_1413_MONOMER, stu1120, stu0787, MetaCyc_GI6K_1098_MONOMER, stu1270, stu1271, stu0032, MetaCyc_GI6K_53_MONOMER, stu0040, MetaCyc_GI6K_61_MONOMER, stu0034, stu0035, stu0791, MetaCyc_GI6K_55_MONOMER, stu0033, MetaCyc_GI6K_54_MONOMER, MetaCyc_GI6K_56_MONOMER, stu0045, MetaCyc_GI6K_66_MONOMER, stu0030, MetaCyc_GI6K_51_MONOMER, stu0081, stu0133, stu1430, stu1867, stu1868, stu1908, stu1963, stu0002, stu0062, stu0490, stu0719, stu1174, stu1198, stu1601, stu1761, MetaCyc_GI6K_912_MONOMER, MetaCyc_GI6K_1242_MONOMER, MetaCyc_GI6K_1243_MONOMER, stu1913, MetaCyc_GI6K_1861_MONOMER, stu1940, MetaCyc_GI6K_1888_MONOMER, stu1223, MetaCyc_GI6K_1197_MONOMER, stu0750, MetaCyc_GI6K_780_MONOMER, stu1113, stu1117, MetaCyc_GI6K_1091_MONOMER, MetaCyc_GI6K_1095_MONOMER, stu2016, MetaCyc_GI6K_1961_MONOMER, stu0886, MetaCyc_GI6K_892_MONOMER, MetaCyc_GI6K_1417_MONOMER, stu0011, MetaCyc_GI6K_11_MONOMER, stu1338, MetaCyc_GI6K_1308_MONOMER, stu1431, MetaCyc_GI6K_1386_MONOMER, stu0281, stu0282, stu0283, MetaCyc_GI6K_329_MONOMER, MetaCyc_GI6K_330_MONOMER, MetaCyc_GI6K_331_MONOMER, stu0145, stu1459, MetaCyc_GI6K_196_MONOMER, MetaCyc_GI6K_1411_MONOMER, stu0031, MetaCyc_GI6K_52_MONOMER, stu0256, stu0139, stu0140, stu0141, stu0142, stu0564, stu0042, MetaCyc_GI6K_63_MONOMER, stu0041, MetaCyc_GI6K_62_MONOMER, MetaCyc_GI6K_1449_MONOMER, MetaCyc_GI6K_533_MONOMER, MetaCyc_GI6K_1782_MONOMER, MetaCyc_GI6K_979_MONOMER